# Cardiolipin Biosynthesis CL(13:0/i-14:0/18:0/23:0) (SMP0271857)

Organism: Mus musculus
Category: Metabolite Pathway / Metabolic

## Description
Cardiolipin (CL) is an important component of the inner mitochondrial membrane where it constitutes about 20% of the total lipid composition. It is essential for the optimal function of numerous enzymes that are involved in mitochondrial energy metabolism (Wikipedia). Cardiolipin biosynthesis occurs mainly in the mitochondria, but there also exists an alternative synthesis route for CDP-diacylglycerol that takes place in the endoplasmic reticulum. This second route may supplement this pathway. All membrane-localized enzymes are coloured dark green in the image. First, dihydroxyacetone phosphate (or glycerone phosphate) from glycolysis is used by the cytosolic enzyme glycerol-3-phosphate dehydrogenase [NAD(+)] to synthesize sn-glycerol 3-phosphate. Second, the mitochondrial outer membrane enzyme glycerol-3-phosphate acyltransferase esterifies an acyl-group to the sn-1 position of sn-glycerol 3-phosphate to form 1-acyl-sn-glycerol 3-phosphate (lysophosphatidic acid or LPA). Third, the enzyme 1-acyl-sn-glycerol-3-phosphate acyltransferase converts LPA into phosphatidic acid (PA or 1,2-diacyl-sn-glycerol 3-phosphate) by esterifying an acyl-group to the sn-2 position of the glycerol backbone. PA is then transferred to the inner mitochondrial membrane to continue cardiolipin synthesis. Fourth, magnesium-dependent phosphatidate cytidylyltransferase catalyzes the conversion of PA into CDP-diacylglycerol. Fifth, CDP-diacylglycerol--glycerol-3-phosphate 3-phosphatidyltransferase synthesizes phosphatidylglycerophosphate (PGP). Sixth, phosphatidylglycerophosphatase and protein-tyrosine phosphatase dephosphorylates PGP to form phosphatidylglycerol (PG). Last, cardiolipin synthase catalyzes the synthesis of cardiolipin by transferring a phosphatidyl group from a second CDP-diacylglycerol to PG. It requires a divalent metal cation cofactor.

## References
PMID 3027100, PMID 3755721, PMID 3015943, PMID 1721057, PMID 16682971, PMID 16141072